One subsystem of SRR9274678.asm1 (Gibbons-Lab/2021_microbiome_course_data), a genome-scale metabolic model of an organism or community that the file does not name: 13 reactions and 13 genes.
The model file names no subsystems; reactions are grouped by the subsystem or pathway that their identifiers have in BiGG, VMH, KEGG or MetaCyc, so a group may be only a fragment of its pathway.

reaction | equation | compartment | EC | gene rule | PMID
Folate reductase | Folate + NADPH + H+ -> 7,8-Dihydrofolate + NADP+ | cytosol | 1.5.1.3 | k141_63_103 | -
Formate-tetrahydrofolate ligase | ATP + Formate + 5,6,7,8-Tetrahydrofolate -> 10-Formyltetrahydrofolate + ADP + Phosphate | cytosol | 6.3.4.3 | k141_13_32 or k141_54_25 | -
Methenyltetrahydrofolate cyclohydrolase | H2O + 5,10-Methenyltetrahydrofolate <-> 10-Formyltetrahydrofolate + H+ | cytosol | 1.5.1.15, 3.5.4.9 | k141_13_32 or k141_54_25 | -
Glycolaldehyde dehydrogenase | Glycolaldehyde + H2O + NAD+ -> Glycolate + 2 H+ + NADH | cytosol | 1.2.1.21 | k141_67_186 | -
Glycine Cleavage System | Glycine + NAD+ + 5,6,7,8-Tetrahydrofolate -> CO2 + 5,10-Methylenetetrahydrofolate + NADH + Ammonium | cytosol | 1.4.4.2, 1.8.1.4, 2.1.2.10 | k141_14_27 or (k141_14_27 and k141_67_85) or (k141_63_65 and k141_67_85) | -
Methylenetetrahydrofolate dehydrogenase (NADP) | 5,10-Methylenetetrahydrofolate + NADP+ <-> 5,10-Methenyltetrahydrofolate + NADPH | cytosol | 1.5.1.5 | k141_13_32 or k141_54_25 | -
Methenyltetrahydrofolate cyclohydrolase | H2O + 5,10-Methenyltetrahydrofolate -> 10-Formyltetrahydrofolate + H+ | cytosol | 1.5.1.15, 3.5.4.9 | k141_13_32 | -
Tetrahydrofolate aminomethyltransferase | H2O + 5,10-Methenyltetrahydrofolate -> 5-Formyltetrahydrofolate + H+ | cytosol | 2.1.2.10 | k141_14_68 | -
5 formethyltetrahydrofolate cyclo ligase | 5-Formyltetrahydrofolate + ATP -> ADP + 5,10-Methenyltetrahydrofolate + Phosphate | cytosol | 6.3.3.2 | k141_51_16 | -
Methylenetetrahydrofolate dehydrogenase  NAD | 5,10-Methylenetetrahydrofolate + NAD+ -> 5,10-Methenyltetrahydrofolate + NADH | cytosol | 1.5.1.15 | k141_13_32 | -
5 10 methylenetetrahydrofolatereductase  NADPH | 2 H+ + 5,10-Methylenetetrahydrofolate + NADPH -> 5-Methyltetrahydrofolate + NADP+ | cytosol | 1.5.1.20 | k141_62_12 | -
2-amino-4-hydroxy-6-hydroxymethyldihydropteridine diphosphokinase | 2 Amino 4 hydroxy 6 hydroxymethyl 7 8 dihydropteridine + ATP -> 2 Amino 4 hydroxy 6 hydroxymethyl 7 8 dihydropteridine diphosphate + AMP + H+ | cytosol | - | k141_63_121 or k141_63_123 | -
Dihydropteroate synthase | 2 Amino 4 hydroxy 6 hydroxymethyl 7 8 dihydropteridine diphosphate + 4-Aminobenzoate -> Dihydropteroate + Diphosphate | cytosol | 2.5.1.15 | k141_63_122 | -

Subsystem: Folate Metabolism